M_xanthus_model_V3_hdca_ttdca (BondonMickael/M_xanthus-E_coli-Predation): staphyloxanthin biosynthesis
Organism: an organism or community that the file does not name
3 reactions and 1 gene.
The model file names no subsystems; reactions are grouped by the subsystem or pathway that their identifiers have in BiGG, VMH, KEGG or MetaCyc, so a group may be only a fragment of its pathway.

1. 4,4'-diapophytoene:FAD oxidoreductase [c] (rxn16593_c), EC 1.3.8.2
   4,4'-Diaponeurosporene + FADH2 => 4,4'-Diapo-zeta-carotene + FAD + H+  (cytosol)
   Genes: MXAN_7517

2. 4,4'-diapophytoene:FAD oxidoreductase [c] (rxn16592_c), EC 1.3.8.2
   4,4'-Diapo-zeta-carotene + FADH2 => 4,4'-Diapophytofluene + FAD + H+  (cytosol)
   Genes: MXAN_7517

3. 4,4'-diapophytoene:FAD oxidoreductase [c] (rxn16565_c), EC 1.3.8.2
   4,4'-Diapophytofluene + FADH2 => Dehydrosqualene + FAD + H+  (cytosol)
   Genes: MXAN_7517